One subsystem of NT5001 (franciscozorrilla/melanie_screen_GEMs), a genome-scale metabolic model of an organism or community that the file does not name: 34 reactions and 13 genes.
The model file names no subsystems; reactions are grouped by the subsystem or pathway that their identifiers have in BiGG, VMH, KEGG or MetaCyc, so a group may be only a fragment of its pathway.

- Butanoyl-CoA + FAD ⇌ Crotonoyl-CoA + FADH2 in the cytosol. Acyl-CoA dehydrogenase (butanoyl-CoA) (EC 1.3.99.3), encoded by NZ_AP025240_1_376.
- FAD + Hexanoyl-CoA (n-C6:0CoA) ⇌ FADH2 + Trans-Hex-2-enoyl-CoA in the cytosol. Acyl-CoA dehydrogenase (hexanoyl-CoA) (EC 1.3.99.3), encoded by NZ_AP025240_1_376.
- (S)-3-Hydroxyhexanoyl-CoA ⇌ H2O + Trans-Hex-2-enoyl-CoA in the cytosol. 3-hydroxyacyl-CoA dehydratase (3-hydroxyhexanoyl-CoA) (EC 4.2.1.74), no gene assigned.
- FAD + Octanoyl-CoA (n-C8:0CoA) ⇌ FADH2 + Trans-Oct-2-enoyl-CoA in the cytosol. Acyl-CoA dehydrogenase (octanoyl-CoA) (EC 1.3.99.3), encoded by NZ_AP025240_1_376.
- (S)-3-Hydroxyoctanoyl-CoA ⇌ H2O + Trans-Oct-2-enoyl-CoA in the cytosol. 3-hydroxyacyl-CoA dehydratase (3-hydroxyoctanoyl-CoA) (EC 4.2.1.74), no gene assigned.
- Decanoyl-CoA (n-C10:0CoA) + FAD ⇌ Trans-Dec-2-enoyl-CoA + FADH2 in the cytosol. Acyl-CoA dehydrogenase (decanoyl-CoA) (EC 1.3.99.3), encoded by NZ_AP025240_1_376.
- Dodecanoyl-CoA (n-C12:0CoA) + FAD → Trans-Dodec-2-enoyl-CoA + FADH2 in the cytosol. Acyl-CoA dehydrogenase (dodecanoyl-CoA) (EC 1.3.99.3), encoded by NZ_AP025240_1_376.
- (S)-3-Hydroxydodecanoyl-CoA ⇌ Trans-Dodec-2-enoyl-CoA + H2O in the cytosol. 3-hydroxyacyl-CoA dehydratase (3-hydroxydodecanoyl-CoA) (EC 4.2.1.74), no gene assigned.
- FAD + Tetradecanoyl-CoA (n-C14:0CoA) ⇌ FADH2 + Trans-Tetradec-2-enoyl-CoA in the cytosol. Acyl-CoA dehydrogenase (tetradecanoyl-CoA) (EC 1.3.99.3), encoded by NZ_AP025240_1_376.
- Tetradecenoyl-CoA (n-C14:1CoA) ⇌ Trans-Tetradec-2-enoyl-CoA in the cytosol. 3-cis-2-trans-enoyl-CoA isomerase (EC 5.3.3.8), no gene assigned.
- FAD + Palmitoyl-CoA (n-C16:0CoA) ⇌ FADH2 + Trans-Hexadec-2-enoyl-CoA in the cytosol. Acyl-CoA dehydrogenase (hexadecanoyl-CoA) (EC 1.3.99.3), encoded by NZ_AP025240_1_376.
- Hexadecenoyl-CoA (n-C16:1CoA) ⇌ Trans-Hexadec-2-enoyl-CoA in the cytosol. 3-cis-2-trans-enoyl-CoA isomerase (EC 5.3.3.8), no gene assigned.
- (S)-3-Hydroxyhexadecanoyl-CoA ⇌ H2O + Trans-Hexadec-2-enoyl-CoA in the cytosol. 3-hydroxyacyl-CoA dehydratase (3-hydroxyhexadecanoyl-CoA) (EC 4.2.1.74), no gene assigned.
- FAD + Stearoyl-CoA (n-C18:0CoA) ⇌ FADH2 + Trans-Octadec-2-enoyl-CoA in the cytosol. Acyl-CoA dehydrogenase (octadecanoyl-CoA), encoded by NZ_AP025240_1_376.
- Octadecenoyl-CoA (n-C18:1CoA) ⇌ Trans-Octadec-2-enoyl-CoA in the cytosol. 3-cis-2-trans-enoyl-CoA isomerase (EC 5.3.3.8), no gene assigned.
- (S)-3-Hydroxyhexanoyl-CoA + NAD+ → 3-Oxohexanoyl-CoA + H+ + NADH in the cytosol. 3-hydroxyacyl-CoA dehydrogenase (3-oxohexanoyl-CoA) (EC 1.1.1.35), no gene assigned.
- (S)-3-Hydroxyoctanoyl-CoA + NAD+ → 3-Oxooctanoyl-CoA + H+ + NADH in the cytosol. 3-hydroxyacyl-CoA dehydrogenase (3-oxooctanoyl-CoA) (EC 1.1.1.35), no gene assigned.
- Acetyl-CoA + Hexanoyl-CoA (n-C6:0CoA) ⇌ 3-Oxooctanoyl-CoA + CoA in the cytosol. Acetyl-CoA C-acyltransferase (hexanoyl-CoA) (r) (EC 2.3.1.9), no gene assigned.
- (S)-3-Hydroxydodecanoyl-CoA + NAD+ → 3-Oxododecanoyl-CoA + H+ + NADH in the cytosol. 3-hydroxyacyl-CoA dehydrogenase (3-oxododecanoyl-CoA) (EC 1.1.1.35), no gene assigned.
- 3-Oxohexadecanoyl-CoA + H+ + NADH ⇌ (S)-3-Hydroxyhexadecanoyl-CoA + NAD+ in the cytosol. 3-hydroxyacyl-CoA dehydrogenase (3-oxohexadecanoyl-CoA) (EC 1.1.1.35), no gene assigned.
- Acetoacetyl-CoA + CoA → 2 Acetyl-CoA in the cytosol. 3-ketoacyl-CoA thiolase (EC 2.3.1.9), no gene assigned.
- Acetyl-CoA + ATP + Bicarbonate → ADP + H+ + Malonyl-CoA + Phosphate in the cytosol. Acetyl-CoA carboxylase (EC 6.4.1.2), encoded by NZ_AP025240_1_1590 or NZ_AP025240_1_1592.
- Acyl carrier protein + Malonyl-CoA ⇌ CoA + Malonyl-[acyl-carrier protein] in the cytosol. Malonyl-CoA-ACP transacylase (EC 2.3.1.86), encoded by NZ_AP025240_1_1149 or NZ_AP025240_1_3964 or (NZ_AP025240_1_1149 and NZ_AP025240_1_3964).
- Acetoacetyl-ACP + 14 H+ + 4 Malonyl-[acyl-carrier protein] + 10 NADPH → 4 Acyl carrier protein + 4 CO2 + Dodecanoyl-ACP (n-C12:0ACP) + 5 H2O + 10 NADP+ in the cytosol. Fatty acid biosynthesis (n-C12:0), encoded by NZ_AP025240_1_1107 or NZ_AP025240_1_1148.
- Acyl carrier protein + Acetyl-CoA ⇌ Acetyl-ACP + CoA in the cytosol. Acetyl-CoA ACP transacylase (EC 2.3.1.86), encoded by NZ_AP025240_1_1107 or NZ_AP025240_1_1113 or NZ_AP025240_1_1115 or NZ_AP025240_1_1148 or NZ_AP025240_1_1149 or NZ_AP025240_1_504.
- Acetyl-ACP + H+ + Malonyl-[acyl-carrier protein] → Acyl carrier protein + Acetoacetyl-ACP + CO2 in the cytosol. Beta-ketoacyl-ACP synthase (EC 2.3.1.86), encoded by NZ_AP025240_1_1107 or NZ_AP025240_1_1113 or NZ_AP025240_1_1115 or NZ_AP025240_1_1148 or NZ_AP025240_1_504.
- Acetoacetyl-ACP + 17 H+ + 5 Malonyl-[acyl-carrier protein] + 12 NADPH → 5 Acyl carrier protein + 5 CO2 + 6 H2O + Myristoyl-ACP (n-C14:0ACP) + 12 NADP+ in the cytosol. Fatty acid biosynthesis (n-C14:0), encoded by NZ_AP025240_1_1107 or NZ_AP025240_1_1148.
- Acetoacetyl-ACP + 16 H+ + 5 Malonyl-[acyl-carrier protein] + 11 NADPH → 5 Acyl carrier protein + 5 CO2 + 6 H2O + 11 NADP+ + Cis-tetradec-7-enoyl-[acyl-carrier protein] (n-C14:1) in the cytosol. Fatty acid biosynthesis (n-C14:1), encoded by NZ_AP025240_1_1107.
- Acetoacetyl-ACP + 20 H+ + 6 Malonyl-[acyl-carrier protein] + 14 NADPH → 6 Acyl carrier protein + 6 CO2 + 7 H2O + 14 NADP+ + Palmitoyl-ACP (n-C16:0ACP) in the cytosol. Fatty acid biosynthesis (n-C16:0), encoded by NZ_AP025240_1_1107 or NZ_AP025240_1_1148.
- Acetoacetyl-ACP + 19 H+ + 6 Malonyl-[acyl-carrier protein] + 13 NADPH → 6 Acyl carrier protein + 6 CO2 + 7 H2O + Cis-hexadec-9-enoyl-[acyl-carrier protein] (n-C16:1) + 13 NADP+ in the cytosol. Fatty acid biosynthesis (n-C16:1), encoded by NZ_AP025240_1_1107.
- Acetoacetyl-ACP + 22 H+ + 7 Malonyl-[acyl-carrier protein] + 15 NADPH → 7 Acyl carrier protein + 7 CO2 + 8 H2O + 15 NADP+ + Cis-octadec-11-enoyl-[acyl-carrier protein] (n-C18:1) in the cytosol. Fatty acid biosynthesis (n-C18:1), encoded by NZ_AP025240_1_1107 and NZ_AP025240_1_1148.
- Dodecanoyl-ACP (n-C12:0ACP) + 2 H+ + Malonyl-[acyl-carrier protein] + NADPH → (R)-3-Hydroxytetradecanoyl-[acyl-carrier protein] + Acyl carrier protein + CO2 + NADP+ in the cytosol. 3-hydroxy-myristoyl-ACP synthesis, encoded by NZ_AP025240_1_1107 or NZ_AP025240_1_1148 or (NZ_AP025240_1_1148 and NZ_AP025240_1_1363) or (NZ_AP025240_1_1148 and NZ_AP025240_1_3701) or (NZ_AP025240_1_1148 and NZ_AP025240_1_438).
- Acetyl-CoA + H+ + Malonyl-[acyl-carrier protein] → Acetoacetyl-ACP + CO2 + CoA in the cytosol. Beta-ketoacyl-ACP synthase (2) (EC 2.3.1.180), encoded by NZ_AP025240_1_1115 or NZ_AP025240_1_1148 or NZ_AP025240_1_504.
- H+ + Malonyl-[acyl-carrier protein] → Acetyl-ACP + CO2 in the cytosol. Malonyl-ACP decarboxylase (EC 4.1.1.87), encoded by NZ_AP025240_1_1107 or NZ_AP025240_1_1115 or NZ_AP025240_1_1148 or NZ_AP025240_1_504.

Subsystem: Membrane Lipid Metabolism